One subsystem of AGORA2 Enterococcus faecalis B1678, a genome-scale metabolic model of Enterococcus faecalis B1678, version 2.01: 3 reactions.

- 2 H2O + Kestose (2 fru, 1 glc inulin-type fructo-oligosaccharide) → 2 D-Fructose + D-glucose in the extracellular space. Beta-2-1 fructan degradation, extracellular (EC 3.2.1.65), no gene assigned.
- 4 H2O + Kestopentaose (4 fru, 1 glc inulin-type fructo-oligosaccharide) → 4 D-Fructose + D-glucose in the extracellular space. Beta-2-1 fructan degradation, extracellular (EC 3.2.1.65), no gene assigned.
- 3 H2O + Kestotetraose (3 fru, 1 glc inulin-type fructo-oligosaccharide) → 3 D-Fructose + D-glucose in the extracellular space. Beta-2-1 fructan degradation, extracellular (EC 3.2.1.65), no gene assigned.

Subsystem: Plant polysaccharide degradation